AGORA2 Escherichia coli KTE42: Terpenoid backbone biosynthesis
Organism: Escherichia coli KTE42
20 reactions and 16 genes.

1. 1-deoxy-D-xylulose 5-phosphate synthase (DXPS), EC 4.1.3.37
   Glyceraldehyde 3-phosphate + proton + Pyruvate => Carbon dioxide + 1-deoxy-D-xylulose 5-phosphate  (cytosol)
   Genes: 1169359.3.1223.peg

2. 1-deoxy-D-xylulose reductoisomerase, reversible (DXPRIr), EC 1.1.1.267
   1-deoxy-D-xylulose 5-phosphate + proton + Nicotinamide adenine dinucleotide phosphate - reduced <=> 2-C-methyl-D-erythritol 4-phosphate + Nicotinamide adenine dinucleotide phosphate  (cytosol)
   Genes: WGE_RS17985 or WP_000811923.1

3. 2-C-methyl-D-erythritol 4-phosphate cytidylyltransferase (MEPCT), EC 2.7.7.60
   2-C-methyl-D-erythritol 4-phosphate + CTP + proton => 4-(cytidine 5-diphospho)-2-C-methyl-D-erythritol + Diphosphate  (cytosol)
   Genes: WP_001581969.1 or WGE_RS05575

4. 4-(cytidine 5-diphospho)-2-C-methyl-D-erythritol kinase (CDPMEK), EC 2.7.1.148
   4-(cytidine 5-diphospho)-2-C-methyl-D-erythritol + ATP => 2-phospho-4-(cytidine 5-diphospho)-2-C-methyl-D-erythritol + ADP + proton  (cytosol)
   Genes: WGE_RS12900

5. 2-C-methyl-D-erythritol 2,4-cyclodiphosphate synthase (MECDPS), EC 4.6.1.12
   2-phospho-4-(cytidine 5-diphospho)-2-C-methyl-D-erythritol => 2-C-methyl-D-erythritol 2,4-cyclodiphosphate + CMP  (cytosol)
   Genes: WGE_RS05580 or WP_001219242.1

6. 2C-methyl-D-erythritol 2,4 cyclodiphosphate dehydratase (MECDPDH2), EC 1.17.7.1
   2-C-methyl-D-erythritol 2,4-cyclodiphosphate + Nicotinamide adenine dinucleotide - reduced => 1-hydroxy-2-methyl-2-(E)-butenyl 4-diphosphate + Water + Nicotinamide adenine dinucleotide  (cytosol)
   Genes: WGE_RS06545

7. 1-hydroxy-2-methyl-2-(E)-butenyl 4-diphosphate reductase (dmpp) (DMPPS), EC 1.17.1.2
   1-hydroxy-2-methyl-2-(E)-butenyl 4-diphosphate + proton + Nicotinamide adenine dinucleotide - reduced => Dimethylallyl diphosphate + Water + Nicotinamide adenine dinucleotide  (cytosol)
   Genes: WP_001166395.1 or WGE_RS18685

8. Dimethylallyl-diphosphate:aspulvinone-E dimethylallyltransferase (DMADPMAT)
   Aspulvinone E + 2 Dimethylallyl diphosphate <=> Aspulvinone H + 2 Diphosphate  (cytosol)
   Genes: WGE_RS20625

9. 4-hydroxy-3-methylbut-2-enyl diphosphate reductase (NADP), reversible (DMPPS2r), EC 1.17.1.2
   1-hydroxy-2-methyl-2-(E)-butenyl 4-diphosphate + proton + Nicotinamide adenine dinucleotide phosphate - reduced <=> Dimethylallyl diphosphate + Water + Nicotinamide adenine dinucleotide phosphate  (cytosol)
   Genes: WGE_RS18685 or WP_001166395.1

10. dimethylallyl-diphosphate:leachianone-G 2-dimethylallyltransferase (LCNGDMAT)
   Dimethylallyl diphosphate + Leachianone G <=> Diphosphate + Sophoraflavanone G  (cytosol)
   Genes: WGE_RS19950

11. dimethylallyl-diphosphate:naringenin 8-dimethylallyltransferase (NGNDMAT)
   Dimethylallyl diphosphate + Naringenin <=> Flavaprenin + Diphosphate  (cytosol)
   Genes: WGE_RS21170

12. 1-hydroxy-2-methyl-2-(E)-butenyl 4-diphosphate reductase (ipdp) (IPDPS), EC 1.17.1.2
   1-hydroxy-2-methyl-2-(E)-butenyl 4-diphosphate + proton + Nicotinamide adenine dinucleotide - reduced => Water + Isopentenyl diphosphate + Nicotinamide adenine dinucleotide  (cytosol)
   Genes: WGE_RS18685 or WP_001166395.1

13. geranylgeranyltranstransferase (GGTT), EC 2.5.1.81
   2-trans,6-trans,10-trans-geranylgeranyl diphosphate(3-) + Isopentenyl diphosphate => all-trans-Pentaprenyl diphosphate + Diphosphate  (cytosol)
   Genes: WGE_RS03270

14. trans-pentaprenyltranstransferase (PPTT), EC 2.5.1.90
   Isopentenyl diphosphate + all-trans-Pentaprenyl diphosphate => all-trans-Hexaprenyl diphosphate + Diphosphate  (cytosol)
   Genes: WGE_RS03270

15. trans-hexaprenyltranstransferase (HEXTT), EC 2.5.1.30
   all-trans-Hexaprenyl diphosphate + Isopentenyl diphosphate => all-trans-Heptaprenyl diphosphate + Diphosphate  (cytosol)
   Genes: WGE_RS03270

16. all-trans-Heptaprenyltransferase (HETT), EC 2.5.1.90
   all-trans-Heptaprenyl diphosphate + Isopentenyl diphosphate => all-trans-Octaprenyl diphosphate + Diphosphate  (cytosol)
   Genes: WGE_RS03270

17. prenyl transferase (PREN), EC 2.5.1.30
   Farnesyl diphosphate + 4 Isopentenyl diphosphate => all-trans-Heptaprenyl diphosphate + 4 Diphosphate  (cytosol)

18. isopentenyl-diphosphateNAD(P)+ oxidoreductase (IPDPS2), EC 1.17.1.2
   1-hydroxy-2-methyl-2-(E)-butenyl 4-diphosphate + proton + Nicotinamide adenine dinucleotide phosphate - reduced => Water + Isopentenyl diphosphate + Nicotinamide adenine dinucleotide phosphate  (cytosol)
   Genes: WP_001166395.1 or WGE_RS18685

19. S-prenyl-L-cysteine:oxygen oxidoreductase (PCYSOR)
   Water + O2 + Prenyl-L-cysteine => L-cysteine + Hydrogen peroxide + Prenal  (cytosol)
   Genes: WP_001295196.1

20. solanesyl-diphosphate:4-hydroxybenzoate nonaprenyltransferase (SDPNPT)
   4-hydroxybenzoate + all-trans-Nonaprenyl diphosphate; solanesyl diphosphate <=> Nonaprenyl-4-hydroxybenzoate + Diphosphate  (cytosol)
   Genes: WGE_RS20625